Cardiolipin Biosynthesis CL(10:0/10:0/a-17:0/i-24:0) (SMP0175655, PW177347)

Organism: Homo sapiens
Category: Metabolite Pathway / Metabolic

Description
Cardiolipin (CL) is an important component of the inner mitochondrial membrane where it constitutes about 20% of the total lipid composition. It is essential for the optimal function of numerous enzymes that are involved in mitochondrial energy metabolism (Wikipedia). Cardiolipin biosynthesis occurs mainly in the mitochondria, but there also exists an alternative synthesis route for CDP-diacylglycerol that takes place in the endoplasmic reticulum. This second route may supplement this pathway. All membrane-localized enzymes are coloured dark green in the image. First, dihydroxyacetone phosphate (or glycerone phosphate) from glycolysis is used by the cytosolic enzyme glycerol-3-phosphate dehydrogenase [NAD(+)] to synthesize sn-glycerol 3-phosphate. Second, the mitochondrial outer membrane enzyme glycerol-3-phosphate acyltransferase esterifies an acyl-group to the sn-1 position of sn-glycerol 3-phosphate to form 1-acyl-sn-glycerol 3-phosphate (lysophosphatidic acid or LPA). Third, the enzyme 1-acyl-sn-glycerol-3-phosphate acyltransferase converts LPA into phosphatidic acid (PA or 1,2-diacyl-sn-glycerol 3-phosphate) by esterifying an acyl-group to the sn-2 position of the glycerol backbone. PA is then transferred to the inner mitochondrial membrane to continue cardiolipin synthesis. Fourth, magnesium-dependent phosphatidate cytidylyltransferase catalyzes the conversion of PA into CDP-diacylglycerol. Fifth, CDP-diacylglycerol--glycerol-3-phosphate 3-phosphatidyltransferase synthesizes phosphatidylglycerophosphate (PGP). Sixth, phosphatidylglycerophosphatase and protein-tyrosine phosphatase dephosphorylates PGP to form phosphatidylglycerol (PG). Last, cardiolipin synthase catalyzes the synthesis of cardiolipin by transferring a phosphatidyl group from a second CDP-diacylglycerol to PG. It requires a divalent metal cation cofactor.

Reactions among these elements
1. Dihydroxyacetone phosphate + NADH => Glycerol 3-phosphate + NAD; catalysed by Glycerol-3-phosphate dehydrogenase [NAD(+)], cytoplasmic (GPD1)
2. Decanoyl-CoA + Glycerol 3-phosphate => Coenzyme A + LysoPA(10:0/0:0); catalysed by Glycerol-3-phosphate acyltransferase (GPAM), glycerol-3-phosphate acyltransferase
3. LysoPA(10:0/0:0) + Decanoyl-CoA => Coenzyme A + PA(10:0/10:0); catalysed by 1-Acyl-sn-glycerol-3-phosphate acyltransferase epsilon

Proteins
Glycerol-3-phosphate dehydrogenase [NAD(+)], cytoplasmic (GPD1, P21695); 1-Acyl-sn-glycerol-3-phosphate acyltransferase epsilon (AGPAT5, Q9NUQ2); Phosphatidate cytidylyltransferase 2 (CDS2, O95674); CDP-diacylglycerol--glycerol-3-phosphate 3-phosphatidyltransferase, mitochondrial (PGS1, Q32NB8); Phosphatidylglycerophosphatase and protein-tyrosine phosphatase 1 (PTPMT1, Q8WUK0); Cardiolipin synthase (CRLS1, Q9UJA2); Glycerol-3-phosphate acyltransferase

Genes in the diagram
GPAM

Metabolites
CDP-DG(10:0/10:0); CDP-DG(a-17:0/i-24:0); Coenzyme A; Cytidine monophosphate; Cytidine triphosphate; Decanoyl-CoA; Dihydroxyacetone phosphate; Glycerol 3-phosphate; Hydrogen Ion; LysoPA(10:0/0:0); NAD; NADH; PA(10:0/10:0); PG(16:0/16:0); PGP(10:0/10:0); Phosphate; Pyrophosphate; Water

References
PMID 16678169, PMID 21173190, PMID 22409430, PMID 18238778, PMID 16460752, PMID 24549054, PMID 7772607, PMID 14702039, PMID 17974005